One subsystem of phaeogem Ectocarpus sp6 SP, a genome-scale metabolic model of Ectocarpus: 6 reactions and 10 genes.

- L-isoleucine + 2-oxoglutarate <=> L-glutamate + (3S)-3-methyl-2-oxopentanoate in the cytosol. L-Isoleucine:2-oxoglutarate aminotransferase, encoded by (Ecto_sp6_S_contig2_6024_1) or (Ecto_sp6_S_contig20_6207_1) or (Ecto_sp6_S_contig20_6206_1 and Ecto_sp6_S_contig20_6203_1) or (Ecto_sp6_S_contig20_6203_1) or (Ecto_sp6_S_contig20_6206_1).
- (2Z)-2-aminobut-2-enoate => 2-iminobutanoate in the cytosol. RXN-15121, no gene assigned.
- 2-iminobutanoate + H2O + H+ => 2-oxobutanoate + ammonium in the cytosol. RXN-15123, encoded by Ecto_sp6_S_contig75_16571_1.
- H+ + pyruvate + 2-oxobutanoate => (S)-2-aceto-2-hydroxybutanoate + CO2 in the cytosol. 2-aceto-2-hydroxy-butyrate synthase, encoded by (Ecto_sp6_S_contig202_6357_1) or (Ecto_sp6_S_contig39_11177_1).
- H+ + (S)-2-aceto-2-hydroxybutanoate + NADPH => (R)-2,3-dihydroxy-3-methylpentanoate + NADP+ in the cytosol. ketol-acid reductoisomerase (2-Acetolactate), encoded by (Ecto_sp6_S_contig85_17657_1) or (Ecto_sp6_S_contig3_8877_1).
- (R)-2,3-dihydroxy-3-methylpentanoate => (3S)-3-methyl-2-oxopentanoate + H2O in the cytosol. 2,3-Dihydroxy-3-methylvalerate dehydratase, encoded by Ecto_sp6_S_contig38_10874_1.

Genes: Ecto_sp6_S_contig85_17657_1, Ecto_sp6_S_contig3_8877_1, Ecto_sp6_S_contig202_6357_1, Ecto_sp6_S_contig39_11177_1, Ecto_sp6_S_contig2_6024_1, Ecto_sp6_S_contig20_6207_1, Ecto_sp6_S_contig20_6206_1, Ecto_sp6_S_contig20_6203_1, Ecto_sp6_S_contig38_10874_1, Ecto_sp6_S_contig75_16571_1

Subsystem: L-isoleucine biosynthesis I (from threonine)